Kineococcus radiotolerans SRS30216 SEED model (ModelSEED/ProjectNotebooks): Pyridoxin (Vitamin B6) Biosynthesis
Organism: Kineococcus radiotolerans SRS30216 = ATCC BAA-149
9 reactions and 8 genes.

- ATP + Pyridoxal ⇌ ADP + Pyridoxal phosphate in the cytosol. ATP:pyridoxal 5'-phosphotransferase (EC 2.7.1.35), encoded by peg.3609.
- H2O + NAD + D-Erythrose4-phosphate ⇌ NADH + 2 H+ + 4-Phosphoerythronate in the cytosol. D-erythrose 4-phosphate:NAD+ oxidoreductase (EC 1.2.1.72), encoded by peg.617.
- L-Glutamine + Glyceraldehyde3-phosphate + D-Ribulose5-phosphate → 3 H2O + Phosphate + Pyridoxal phosphate + L-Glutamate + 2 H+ in the cytosol. rxn05144, encoded by (peg.1444) or (peg.1446).
- 2-Oxoglutarate + 4-(Phosphonooxy)-threonine ⇌ L-Glutamate + 2-Oxo-3-hydroxy-4-phosphobutanoate in the cytosol. O-Phospho-4-hydroxy-L-threonine:2-oxoglutarate aminotransferase (EC 2.6.1.52), encoded by peg.3846.
- ATP + PM ⇌ ADP + Pyridoxamine phosphate in the cytosol. ATP:pyridoxal 5'-phosphotransferase (EC 2.7.1.35), encoded by peg.3609.
- H2O + O2 + Pyridoxamine phosphate → NH3 + Pyridoxal phosphate + H2O2 in the cytosol. Pyridoxamine-5'-phosphate:oxygen oxidoreductase (deaminating) (EC 1.4.3.5), encoded by (peg.3840) or (peg.4785).
- NAD + 4-(Phosphonooxy)-threonine ⇌ NADH + H+ + 2-Amino-3-oxo-4-phosphonooxybutyrate in the cytosol. NAD-dependent threonine 4-phosphate dehydrogenase (EC 1.1.1.262), encoded by peg.904.
- ATP + Pyridoxol ⇌ ADP + Pyridoxine phosphate in the cytosol. ATP:pyridoxal 5'-phosphotransferase (EC 2.7.1.35), encoded by peg.3609.
- O2 + Pyridoxine phosphate → Pyridoxal phosphate + H2O2 in the cytosol. Pyridoxine 5-phosphate:oxygen oxidoreductase (deaminating) (EC 1.4.3.5), encoded by (peg.3840) or (peg.4785).